Glycolysis/gluconeogenesis in Enterococcus faecalis ERV31
Subsystem of AGORA2 Enterococcus faecalis ERV31, a genome-scale metabolic model of Enterococcus faecalis ERV31, version 2.01. It holds 35 reactions and 64 genes.

- Water + Salicin 6-phosphate → 2-(Hydroxymethyl)phenol + D-Glucose 6-phosphate in the cytosol. 6-phospho-beta-glucosidase (EC 3.2.1.86), encoded by HMPREF1332_RS08920 or WP_002355183.1 or WP_002383420.1 or HMPREF1332_RS03810 or WP_002357694.1 or HMPREF1332_RS05420 or HMPREF1332_RS07670 or WP_002377891.1 or WP_002383910.1 or HMPREF1332_RS03805 or HMPREF1332_RS03900 or WP_002382651.1 or HMPREF1332_RS14350 or HMPREF1332_RS06000. MetaNetX MNXR68225.
- D-Glucose 6-phosphate ⇌ beta-D-glucose 6-phosphate in the cytosol. alpha-D-Glucose 6-phosphate ketol-isomerase (EC 5.3.1.9), encoded by HMPREF1332_RS05445 or WP_002357685.1. MetaNetX MNXR69084.
- beta-D-glucose 6-phosphate ⇌ D-Fructose 6-phosphate in the cytosol. beta-D-Glucose 6-phosphate ketol-isomerase (EC 5.3.1.9), encoded by WP_002357685.1 or HMPREF1332_RS05445. MetaNetX MNXR82946.
- ATP + D-Fructose 6-phosphate → ADP + D-Fructose 1,6-bisphosphate + proton in the cytosol. Phosphofructokinase (EC 2.7.1.11), encoded by 1134789.3.892_22.peg. MetaNetX MNXR102507.
- D-Fructose 1,6-bisphosphate ⇌ Dihydroxyacetone phosphate + Glyceraldehyde 3-phosphate in the cytosol. Fructose-Bisphosphate Aldolase (EC 4.1.2.13), encoded by 1134789.3.2863_5.peg. Rhea 14732; KEGG R01068; MetaNetX MNXR99459.
- Dihydroxyacetone phosphate ⇌ Glyceraldehyde 3-phosphate in the cytosol. Triose-Phosphate Isomerase (EC 5.3.1.1), encoded by 1134789.3.1868_45.peg. KEGG R01015; MetaNetX MNXR104918.
- Glyceraldehyde 3-phosphate + Nicotinamide adenine dinucleotide + hydrogenphosphate ⇌ 3-Phospho-D-glyceroyl phosphate + proton + Nicotinamide adenine dinucleotide - reduced in the cytosol. Glyceraldehyde-3-Phosphate Dehydrogenase (EC 1.2.1.12, 1.2.1.59), no gene assigned. Rhea 10303; KEGG R01061; MetaNetX MNXR100040.
- 3-Phospho-D-glyceroyl phosphate ⇌ 2,3-bisphosphonato-D-glycerate(5-) + proton in the cytosol. Diphosphoglyceromutase (EC 5.4.2.4), encoded by HMPREF1332_RS02535. MetaNetX MNXR97765.
- 3-Phospho-D-glycerate + ATP ⇌ 3-Phospho-D-glyceroyl phosphate + ADP in the cytosol. Phosphoglycerate Kinase (EC 2.7.2.3), encoded by 1134789.3.1869_30.peg. Rhea 14804; KEGG R01512; MetaNetX MNXR102538.
- D-Fructose 1,6-bisphosphate + Water → D-Fructose 6-phosphate + hydrogenphosphate in the cytosol. Fructose-Bisphosphatase (EC 3.1.3.11), encoded by 1134789.3.1062_9.peg. MetaNetX MNXR99465.
- D-Glucose 6-phosphate ⇌ D-Fructose 6-phosphate in the cytosol. Glucose-6-Phosphate Isomerase (EC 5.3.1.9), encoded by 1134789.3.1048_27.peg. MetaNetX MNXR102535.
- beta D-Glucose 1-phosphate ⇌ beta-D-glucose 6-phosphate in the cytosol. phosphoglucomutase (EC 5.4.2.2), encoded by (HMPREF1332_RS05110 or HMPREF1332_RS07615 or WP_002383215.1 or WP_002355844.1) or (HMPREF1332_RS05110 or HMPREF1332_RS07615 or WP_002383215.1 or WP_002355844.1). MetaNetX MNXR6562.
- D-Glucose 1-phosphate ⇌ D-Glucose 6-phosphate in the cytosol. Phosphoglucomutase (EC 5.4.2.2, 5.4.2.5, 5.4.2.8), encoded by WP_002382967.1 or (HMPREF1332_RS07615 or HMPREF1332_RS05110 or WP_002383215.1 or WP_002355844.1). KEGG R08639; MetaNetX MNXR102548.
- Water + Salicin 6-phosphate → 2-(Hydroxymethyl)phenol + beta-D-glucose 6-phosphate in the cytosol. Salicin 6 phosphate glucohydrolase (EC 3.2.1.86), encoded by (HMPREF1332_RS03900 or HMPREF1332_RS03805 or WP_002382651.1 or HMPREF1332_RS14350 or HMPREF1332_RS06000 or WP_002383910.1 or HMPREF1332_RS07670 or HMPREF1332_RS05420 or WP_002377891.1 or HMPREF1332_RS08920 or WP_002355183.1 or HMPREF1332_RS03810 or WP_002383420.1 or WP_002357694.1) or (WP_002383910.1 or HMPREF1332_RS03900 or HMPREF1332_RS03805 or HMPREF1332_RS14350 or HMPREF1332_RS06000 or WP_002382651.1 or HMPREF1332_RS08920 or WP_002355183.1 or WP_002357694.1 or HMPREF1332_RS03810 or WP_002383420.1 or HMPREF1332_RS07670 or HMPREF1332_RS05420 or WP_002377891.1). MetaNetX MNXR54928.
- Arbutin 6-phosphate + Water → D-Glucose 6-phosphate + Hydroquinone in the cytosol. Arbutin 6-phosphate glucohydrolase (EC 3.2.1.86), encoded by WP_002377891.1 or HMPREF1332_RS07670 or HMPREF1332_RS05420 or WP_002357694.1 or WP_002383420.1 or HMPREF1332_RS03810 or WP_002355183.1 or HMPREF1332_RS08920 or HMPREF1332_RS06000 or HMPREF1332_RS14350 or WP_002382651.1 or HMPREF1332_RS03805 or HMPREF1332_RS03900 or WP_002383910.1. MetaNetX MNXR80352.
- Arbutin 6-phosphate + Water → beta-D-glucose 6-phosphate + Hydroquinone in the cytosol. Arbutin 6-phosphate glucohydrolase (EC 3.2.1.86), encoded by (HMPREF1332_RS06000 or HMPREF1332_RS14350 or WP_002382651.1 or HMPREF1332_RS03805 or HMPREF1332_RS03900 or WP_002383910.1 or WP_002377891.1 or HMPREF1332_RS05420 or HMPREF1332_RS07670 or WP_002357694.1 or WP_002383420.1 or HMPREF1332_RS03810 or WP_002355183.1 or HMPREF1332_RS08920) or (WP_002355183.1 or HMPREF1332_RS08920 or WP_002357694.1 or HMPREF1332_RS03810 or WP_002383420.1 or HMPREF1332_RS05420 or HMPREF1332_RS07670 or WP_002377891.1 or WP_002383910.1 or HMPREF1332_RS03900 or HMPREF1332_RS03805 or HMPREF1332_RS06000 or HMPREF1332_RS14350 or WP_002382651.1). MetaNetX MNXR79708.
- alpha-D-Hexose 1-phosphate ⇌ alpha-D-Hexose 6-phosphate in the cytosol. alpha-D-Hexose 1-phosphate 1,6-phosphomutase, encoded by WP_002355844.1 or WP_002383215.1 or HMPREF1332_RS05110 or HMPREF1332_RS07615.
- Ethanol + Nicotinamide adenine dinucleotide ⇌ Acetaldehyde + proton + Nicotinamide adenine dinucleotide - reduced in the cytosol. alcohol dehydrogenase (ethanol) (EC 1.1.1.1, 1.1.1.71), encoded by (WP_002359028.1 or HMPREF1332_RS07030 or HMPREF1332_RS01115 or WP_002382342.1 or HMPREF1332_RS06135) or (WP_002382342.1 or HMPREF1332_RS06135 or HMPREF1332_RS07030 or HMPREF1332_RS01115 or WP_002359028.1). Rhea 25293; KEGG R00754; MetaNetX MNXR95725.
- Acetaldehyde + Water + Nicotinamide adenine dinucleotide → Acetate + 2 proton + Nicotinamide adenine dinucleotide - reduced in the cytosol. Aldehyde Dehydrogenase (Acetaldehyde, NAD) (EC 1.2.1.3, 1.2.1.5), encoded by WP_002383875.1 or WP_002357511.1. Rhea 25297; KEGG R00710; MetaNetX MNXR95749.
- Acetate + ATP + Coenzyme A → Acetyl-CoA + AMP + Diphosphate in the cytosol. Acetyl Coenzyme A Synthetase (EC 6.2.1.1), no gene assigned. Rhea 23179; KEGG R00235; MetaNetX MNXR95413.
- S-Acetyldihydrolipoamide + Coenzyme A ⇌ Acetyl-CoA + dihydrolipoamide in the cytosol. pyruvate dehydrogenase (dihydrolipoamide) reversible (EC 2.3.1.12), encoded by HMPREF1332_RS13790. MetaNetX MNXR55828.
- dihydrolipoamide + Nicotinamide adenine dinucleotide → proton + lipoamide + Nicotinamide adenine dinucleotide - reduced in the cytosol. pyruvate dehydrogenase (dihydrolipoamide dehydrogenase) (EC 1.8.1.4), encoded by HMPREF1332_RS06255 or HMPREF1332_RS13785. MetaNetX MNXR55548.
- 6-Phospho-beta-D-glucosyl-(1,4)-D-glucose + Water → D-Glucose 6-phosphate + D-glucose in the cytosol. 6-phospho-beta-glucosidase (EC 3.2.1.86), encoded by (HMPREF1332_RS03900 or HMPREF1332_RS03805 or HMPREF1332_RS06000 or HMPREF1332_RS14350 or WP_002382651.1 or WP_002383910.1 or HMPREF1332_RS07670 or HMPREF1332_RS05420 or WP_002377891.1 or WP_002355183.1 or HMPREF1332_RS08920 or WP_002357694.1 or HMPREF1332_RS03810 or WP_002383420.1) or (WP_002383910.1 or HMPREF1332_RS03900 or HMPREF1332_RS03805 or HMPREF1332_RS14350 or HMPREF1332_RS06000 or WP_002382651.1 or WP_002355183.1 or HMPREF1332_RS08920 or WP_002357694.1 or WP_002383420.1 or HMPREF1332_RS03810 or HMPREF1332_RS07670 or HMPREF1332_RS05420 or WP_002377891.1). MetaNetX MNXR93692.
- beta D-glucose ⇌ D-glucose in the cytosol. aldose 1-epimerase (glucose), reversible (EC 5.1.3.3), encoded by WP_002382347.1 or HMPREF1332_RS10315 or HMPREF1332_RS05115. MetaNetX MNXR93728.
- ATP + D-glucose → ADP + D-Glucose 6-phosphate + proton in the cytosol. Hexokinase (D-Glucose:ATP) (EC 2.7.1.1, 2.7.1.2), encoded by HMPREF1332_RS03475 or WP_002382477.1. Rhea 17828; KEGG R00299; MetaNetX MNXR100612.
- D-Glycerate 2-phosphate ⇌ Water + Phosphoenolpyruvate in the cytosol. Enolase (EC 4.2.1.11), encoded by 1134789.3.1867_3.peg. Rhea 10167; KEGG R00658; MetaNetX MNXR97932.
- ADP + proton + Phosphoenolpyruvate → ATP + Pyruvate in the cytosol. Pyruvate Kinase (EC 2.7.1.40), encoded by 1134789.3.891_36.peg. Rhea 18160; KEGG R00200; MetaNetX MNXR103371.
- L-lactate + Nicotinamide adenine dinucleotide ⇌ proton + Nicotinamide adenine dinucleotide - reduced + Pyruvate in the cytosol. L-Lactate Dehydrogenase (EC 1.1.1.27), encoded by (WP_002356251.1 or WP_002355458.1 or HMPREF1332_RS12105 or HMPREF1332_RS01700) or (WP_002355458.1 or HMPREF1332_RS01700 or HMPREF1332_RS12105 or WP_002356251.1). Rhea 23447; KEGG R00703; MetaNetX MNXR101040.
- ATP + hydrogenphosphate + Pyruvate → AMP + proton + Phosphoenolpyruvate + Diphosphate in the cytosol. Pyruvate,phosphate dikinase. (EC 2.7.9.1), encoded by WP_002383423.1 or HMPREF1332_RS04755. MetaNetX MNXR4389.
- ATP + D-Fructose 1-phosphate → ADP + D-Fructose 1,6-bisphosphate + proton in the cytosol. fructose-1-phosphate kinase (EC 2.7.1.56), encoded by ((WP_002382994.1 or WP_002375928.1 or HMPREF1332_RS04350 or HMPREF1332_RS04470) and (WP_002369259.1 or HMPREF1332_RS04350 or HMPREF1332_RS06940)) or (HMPREF1332_RS10310 or WP_002382071.1). MetaNetX MNXR2301.
- ATP + beta D-glucose → ADP + beta-D-glucose 6-phosphate + proton in the cytosol. ATPD-glucose 6-phosphotransferase (EC 2.7.1.1), encoded by HMPREF1332_RS03475 or WP_002382477.1. MetaNetX MNXR5673.
- 3-Phospho-D-erythronate ⇌ Water + Phosphoenol-4-deoxy-3-tetrulosonate in the cytosol. 3-Phospho-D-erythronate hydro-lyase, encoded by HMPREF1332_RS12645 or WP_002383700.1.
- ATP + D-Tagatose 6-phosphate → ADP + proton + D-Tagatose 1,6-biphosphate in the cytosol. Phosphofructokinase (EC 2.7.1.11), encoded by ((HMPREF1332_RS06940 or HMPREF1332_RS04350 or WP_002369259.1) and (HMPREF1332_RS04350 or WP_002382994.1 or WP_002375928.1 or HMPREF1332_RS04470)) or HMPREF1332_RS04650 or HMPREF1332_RS04575 or (WP_002382071.1 or HMPREF1332_RS10310). MetaNetX MNXR4173.
- D-Glycerate 2-phosphate ⇌ 3-Phospho-D-glycerate in the cytosol. Phosphoglycerate Mutase (EC 5.4.2.1, 5.4.2.11, 5.4.2.12), encoded by 1134789.3.2298_33.peg. Rhea 15904; KEGG R01518; MetaNetX MNXR102547.
- D-Glyceraldehyde + Water + Nicotinamide adenine dinucleotide ⇌ D-glycerate + 2 proton + Nicotinamide adenine dinucleotide - reduced in the cytosol. D-Glyceraldehyde:NAD+ Oxidoreductase Ec:1.2.1.3, encoded by WP_002383875.1 or WP_002357511.1. MetaNetX MNXR2740.

Genes: HMPREF1332_RS08920, WP_002355183.1, WP_002383420.1, HMPREF1332_RS03810, WP_002357694.1, HMPREF1332_RS05420, HMPREF1332_RS07670, WP_002377891.1, WP_002383910.1, HMPREF1332_RS03805, HMPREF1332_RS03900, WP_002382651.1, HMPREF1332_RS14350, HMPREF1332_RS06000, WP_002355844.1, WP_002383215.1, HMPREF1332_RS05110, HMPREF1332_RS07615, WP_002359028.1, HMPREF1332_RS07030, HMPREF1332_RS01115, WP_002382342.1, HMPREF1332_RS06135, WP_002383875.1, WP_002357511.1, HMPREF1332_RS02535, 1134789.3.1867_3.peg, 1134789.3.2863_5.peg, 1134789.3.1062_9.peg, WP_002382994.1, WP_002375928.1, HMPREF1332_RS04350, HMPREF1332_RS04470, WP_002369259.1, HMPREF1332_RS06940, HMPREF1332_RS10310, WP_002382071.1, HMPREF1332_RS05445, WP_002357685.1, WP_002382347.1, HMPREF1332_RS10315, HMPREF1332_RS05115, HMPREF1332_RS03475, WP_002382477.1, WP_002356251.1, WP_002355458.1, HMPREF1332_RS12105, HMPREF1332_RS01700, HMPREF1332_RS13790, HMPREF1332_RS06255, HMPREF1332_RS13785, HMPREF1332_RS12645, WP_002383700.1, 1134789.3.892_22.peg, HMPREF1332_RS04650, HMPREF1332_RS04575, 1134789.3.1048_27.peg, 1134789.3.1869_30.peg, 1134789.3.2298_33.peg, WP_002382967.1, WP_002383423.1, HMPREF1332_RS04755, 1134789.3.891_36.peg, 1134789.3.1868_45.peg